Path2Models BMID000000142626: D-Alanine metabolism
Organism: Yersinia enterocolitica subsp. palearctica serotype O:3 (strain DSM 13030 / CIP 106945 / Y11)
2 reactions and 4 genes.
The model assigns no subsystems; reactions are grouped by the KEGG pathway of their KEGG reaction, so a group may be only a fragment of its pathway. Arrows are two-way because the pipeline did not curate directions.

- H(+) + D-alanyl-D-alanine + ADP + phosphate ⇌ 2 D-alanine zwitterion + ATP in the intracellular. D-alanine:D-alanine ligase (ADP-forming) (EC 6.3.2.4), encoded by ddlA [Y11_21371] or Y11_RS18590 [Y11_39071]. KEGG R01150.
- D-alanine zwitterion ⇌ L-alanine zwitterion in the intracellular. alanine racemase (EC 5.1.1.1), encoded by dadX [Y11_11411] or alr [Y11_27531]. KEGG R00401.

Genes: ddlA, Y11_RS18590, dadX, alr